One subsystem of AGORA2 Porphyromonas gingivalis ATCC 33277, a genome-scale metabolic model of Porphyromonas gingivalis ATCC 33277, version 2.01: 12 reactions and 15 genes.
Reactions are grouped by the subsystem they have in other AGORA2 strains.

- 2-Deoxy-5-hydroxymethylcytidine-5-diphosphate + ADP <-> 2-Deoxy-5-hydroxymethylcytidine 5-phosphate + ATP in the cytoplasm. ATP:5-hydroxymethyldeoxycytidylate phosphotransferase, encoded by thiL.
- dCMP + H2O + H+ -> dUMP + Ammonium in the cytoplasm. dCMP deaminase irreversible, encoded by CF001_RS19285.
- dUMP + H2O -> Deoxyuridine + phosphate in the cytoplasm. 5-Nucleotidase (dUMP) (EC 3.1.3.5, 3.1.3.89), encoded by CF001_RS11450 or CF001_RS11055.
- dCTP + 2 H2O -> dUMP + Ammonium + Diphosphate in the cytoplasm. dCTP aminohydrolase (dUMP-forming), encoded by cdd or CF001_RS10125.
- (S)-dihydroorotate + NAD+ -> H+ + NADH + Orotate in the cytoplasm. NAD dependent dihydoorotic acid dehydrogenase, encoded by 431947.7.894_11.peg or 431947.7.895_11.peg or 431947.7.896_10.peg.
- dUTP + H2O -> dUMP + H+ + Diphosphate in the cytoplasm. DUTP Diphosphatase (EC 3.6.1.-, 3.6.1.23, 3.6.1.9), encoded by dut or CF001_RS15140 or PGN_RS02705 or CF001_RS12885.
- H2O + UMP -> phosphate + Uridine in the cytoplasm. 5-Nucleotidase (UMP) (EC 3.1.3.5), encoded by CF001_RS11450.
- dCMP + H2O -> Deoxycytidine + phosphate in the cytoplasm. 5-Nucleotidase (dCMP) (EC 3.1.3.5, 3.1.3.89), encoded by CF001_RS11450.
- Deoxycytidine + H2O + H+ -> Deoxyuridine + Ammonium in the cytoplasm. Deoxycytidine Deaminase (EC 3.5.4.5), encoded by cdd or CF001_RS10125 or CF001_RS16270 or PGN_RS07785.
- CMP + H2O -> Cytidine + phosphate in the cytoplasm. 5-Nucleotidase (CMP) (EC 3.1.3.5, 3.1.3.91), encoded by CF001_RS11450.
- Cytidine + H2O + H+ -> Ammonium + Uridine in the cytoplasm. Cytidine Deaminase (EC 3.5.4.5), encoded by CF001_RS10125 or cdd or CF001_RS16270 or PGN_RS07785.
- dTMP + H2O -> phosphate + Thymidine in the cytoplasm. 5-Nucleotidase (dTMP) (EC 3.1.3.35, 3.1.3.5, 3.1.3.89), encoded by CF001_RS11450.

Subsystem: Pyrimidine catabolism